One subsystem of AGORA2 Lactococcus garvieae DCC43, a genome-scale metabolic model of Lactococcus garvieae DCC43, version 2.01: 26 reactions and 24 genes.
Reactions are grouped by the subsystem they have in other AGORA2 strains.

- 5-formyltetrahydrofolate(2-) + L-glutamate ⇌ H+ + N-Formyl-L-glutamate + 5,6,7,8-Tetrahydrofolate in the cytoplasm. 5-Formyltetrahydrofolate:L-glutamate N-formiminotransferase, encoded by WP_042753046.1 or C426_RS01145.
- 7,8-Dihydrofolate + H+ + NADPH ⇌ NADP+ + 5,6,7,8-Tetrahydrofolate in the cytoplasm. Dihydrofolate Reductase (EC 1.5.1.3), encoded by 1231377.3.1338_12.peg or 1231377.3.2093_12.peg.
- ATP + L-glutamate + 5,6,7,8-Tetrahydrofolate → ADP + H+ + phosphate + Tetrahydrofolyl-[Glu](2) in the cytoplasm. TetrahydrofolateL-glutamate gamma-ligase (ADP-forming) (EC 6.3.2.17), encoded by 1231377.3.2101_11_19.peg.
- ATP + Formate + 5,6,7,8-Tetrahydrofolate → 10-Formyltetrahydrofolate + ADP + phosphate in the cytoplasm. Formate-Tetrahydrofolate Ligase (EC 6.3.2.17), encoded by C426_RS05810 or WP_003135680.1.
- 10-Formyltetrahydrofolate + ATP + 4 L-glutamate → 10-formyltetrahydrofolate-[Glu](5) + ADP + 3 H2O + H+ + phosphate in the cytoplasm. Folylpolyglutamate Synthetase (10Fthf) (EC 6.3.2.17), encoded by C426_RS10440 and C426_RS10440.
- H2O + 5,10-Methenyltetrahydrofolate ⇌ 10-Formyltetrahydrofolate + H+ in the cytoplasm. Methenyltetrahydrofolate Cyclohydrolase (EC 3.5.4.9), encoded by C426_RS05810 or WP_003135680.1 or (C426_RS04760 and C426_RS04760).
- 5-Formiminotetrahydrofolate + L-glutamate ⇌ N-Formimidoyl-L-glutamate + H+ + 5,6,7,8-Tetrahydrofolate in the cytoplasm. Glutamate formiminotransferase (EC 2.1.2.5) @ Glutamate formyltransferase, encoded by WP_042753046.1 or C426_RS01145.
- Glycine + NAD+ + 5,6,7,8-Tetrahydrofolate → CO2 + 5,10-Methylenetetrahydrofolate + NADH + Ammonium in the cytoplasm. Glycine Cleavage System (EC 2.1.2.10), encoded by WP_004260368.1 or C426_RS07615.
- 5-Methyltetrahydrofolate + NADP+ ⇌ 2 H+ + 5,10-Methylenetetrahydrofolate + NADPH in the cytoplasm. methylenetetrahydrofolate reductase NADPH2 (EC 1.5.1.20), no gene assigned.
- 5,10-Methylenetetrahydrofolate + NADP+ ⇌ 5,10-Methenyltetrahydrofolate + NADPH in the cytoplasm. Methylenetetrahydrofolate Dehydrogenase (NADP) (EC 1.5.1.5), encoded by C426_RS04760 and C426_RS04760.
- 5-formyltetrahydrofolate(2-) + H+ ⇌ H2O + 5,10-Methenyltetrahydrofolate in the cytoplasm. aminomethyltransferase, encoded by WP_004260368.1 or C426_RS07615.
- N2-Formyl-N1-(5-phospho-D-ribosyl)glycinamide + 2 H+ + 5,6,7,8-Tetrahydrofolate ⇌ N1-(5-Phospho-D-ribosyl)glycinamide + H2O + 5,10-Methenyltetrahydrofolate in the cytoplasm. rxn03005, encoded by C426_RS07615 or WP_004260368.1.
- 7,8-dihydroneopterin 3-triphosphate(4-) + 3 H2O → Dihydroneopterin + 2 H+ + 3 phosphate in the cytoplasm. alkaline phosphatase (Dihydroneopterin) (EC 3.1.3.1), encoded by WP_042753156.1.
- Dihydroneopterin → 2-Amino-4-hydroxy-6-hydroxymethyl-7,8-dihydropteridine + glycolaldehyde in the cytoplasm. dihydroneopterin aldolase (EC 4.1.2.25), encoded by 1231377.3.2097_7.peg.
- 2-Amino-4-hydroxy-6-hydroxymethyl-7,8-dihydropteridine + 4-Aminobenzoate → Dihydropteroate + H2O in the cytoplasm. dihydropteroate synthase (EC 2.5.1.15), encoded by WP_003136752.1 or C426_RS10430 or WP_003135017.1.
- ATP + Dihydropteroate + L-glutamate → ADP + 7,8-Dihydrofolate + H+ + phosphate in the cytoplasm. dihydrofolate synthase (EC 6.3.2.12), encoded by 1231377.3.2101_11_19.peg.
- 7,8-Dihydrofolate + NADP+ ⇌ Folate + NADPH in the cytoplasm. dihydrofolate reductase (EC 1.5.1.3), encoded by C426_RS10405 or WP_003136746.1 or C426_RS06640.
- 2-Amino-4-hydroxy-6-hydroxymethyl-7,8-dihydropteridine + ATP → 2-Amino-4-hydroxy-6-hydroxymethyl-7,8-dihydropteridine diphosphate + AMP + H+ in the cytoplasm. 2-amino-4-hydroxy-6-hydroxymethyldihydropteridine diphosphokinase (EC 2.7.6.3), encoded by 1231377.3.2098_1.peg.
- 2-Amino-4-hydroxy-6-hydroxymethyl-7,8-dihydropteridine diphosphate + 4-Aminobenzoate → Dihydropteroate + Diphosphate in the cytoplasm. dihydropteroate synthase (EC 2.5.1.15), encoded by 1231377.3.2099.peg.
- 7,8-dihydroneopterin 3-triphosphate(4-) + H2O → Dihydroneopterin monophosphate + H+ + Diphosphate in the cytoplasm. Dihydroneopterin triphosphate pyrophosphatase (EC 3.6.1.-), no gene assigned.
- Dihydroneopterin monophosphate + H2O → Dihydroneopterin + phosphate in the cytoplasm. Dihydroneopterin monophosphate dephosphorylase (EC 3.6.1.-), no gene assigned.
- 5-formyltetrahydrofolate(2-) + ATP → ADP + 5,10-Methenyltetrahydrofolate + phosphate in the cytoplasm. 5-Formethyltetrahydrofolate Cyclo-Ligase (EC 6.3.3.2), encoded by WP_003135238.1 or C426_RS04230.
- GTP + H2O → Formamidopyrimidine nucleoside triphosphate in the cytoplasm. GTP 7, 8-8, 9-Dihydrolase (EC 3.5.4.16), encoded by C426_RS10425.
- Formamidopyrimidine nucleoside triphosphate + H2O → 2,5-Diaminopyrimidine nucleoside triphosphate + Formate + H+ in the cytoplasm. Formamidopyrimidine Nucleoside Triphosphate 7, 8-8, 9-Dihydrolase (EC 3.5.4.16), encoded by C426_RS10425.
- 2,5-Diaminopyrimidine nucleoside triphosphate → 2,5-Diamino-6-(5-triphosphoryl-3,4-trihydroxy-2-oxopentyl)- amino-4-oxopyrimidine in the cytoplasm. GTP 7, 8-8, 9-Dihydrolase (EC 3.5.4.16), encoded by C426_RS10425.
- 7,8-dihydroneopterin 3-triphosphate(4-) + H2O → 2,5-Diamino-6-(5-triphosphoryl-3,4-trihydroxy-2-oxopentyl)- amino-4-oxopyrimidine in the cytoplasm. 2-Amino-4-Hydroxy-6- (Erythro-1, 2, 3-Trihydroxypropyl) Dihydropteridine Triphosphate 7, 8-8, 9-Dihydrolase (EC 3.5.4.16), encoded by C426_RS10425.

Subsystem: Folate metabolism